548.605 (emmamglass/ProbioticsAndWomensHealth): Cyanoamino acid metabolism
Organism: Klebsiella aerogenes
5 reactions and 8 genes.
The model file names no subsystems; reactions are grouped by the subsystem or pathway that their identifiers have in BiGG, VMH, KEGG or MetaCyc, so a group may be only a fragment of its pathway.
Identifiers like now:GBF35_11770 are KEGG genes, often of other species, which seem to stand in for this genome's matching genes.

reaction | equation | compartment | EC | gene rule | PMID
rxn15343_c: (R)-Prunasin beta-D-glucohydrolase | H2O + (R)-Prunasin <=> Mandelonitrile + ALPHA-D-GLUCOSE | cytosol | 3.2.1.118 | now:GBF35_11770 or eae:EAE_21380 or noa:BKM31_32915 or eae:EAE_23815 or mfol:DXT68_14260 | -
rxn15387_c: amygdalin beta-glucosidase | (R)-Prunasin + ALPHA-D-GLUCOSE <=> (R)-Amygdalin + H2O | cytosol | 3.2.1.117 | now:GBF35_11770 or eae:EAE_21380 or noa:BKM31_32915 or eae:EAE_23815 or mfol:DXT68_14260 | -
rxn02791_c: (5-Glutamyl)-peptide:amino-acid 5-glutamyltransferase | L-3-Cyanoalanine + L-Glutamate <=> gamma-Glutamyl-beta-cyanoalanine + H2O | cytosol | 2.3.2.2 | bph:Bphy_4543 or eae:EAE_05445 | -
rxn15410_c: alpha-Aminopropiononitrile aminohydrolase | alpha-Aminopropiononitrile + 2 H2O + H+ <=> NH3 + D-Alanine | cytosol | 3.5.5.1 | swi:Swit_2469 | -
rxn15274_c: gamma-Amino-gamma-cyanobutanoate aminohydrolase | 4-Amino-4-cyanobutanoic acid + 2 H2O <=> NH3 + D-Glutamate | cytosol | 3.5.5.1 | swi:Swit_2469 | -